# Fructose and mannose metabolism - Microbacterium sp. BH-3-3-3
KEGG pathway mih00051
Organism: Microbacterium sp. BH-3-3-3 (Prokaryotes > Bacteria > Actinomycetota > Microbacterium)
Derived from the reference map by orthology, which does not show that the pathway is active here.
Class: Metabolism > Carbohydrate metabolism

[GDP-Man biosynthesis, Fru-6P => GDP-Man (module M01000, complete in this genome)]
1. D-Fructose 6-phosphate <=> D-Mannose 6-phosphate. D-Mannose 6-phosphate <=> D-Fructose 6-phosphate (R00772, EC 5.3.1.8). Catalysed by mannose-6-phosphate isomerase: BJP65_04600, BJP65_11745.
2. D-Mannose 6-phosphate <=> D-Mannose 1-phosphate (R01818, EC 5.4.2.8). Catalysed by phosphomannomutase: BJP65_04835.
3. D-Mannose 1-phosphate => GDP-mannose. GTP + D-Mannose 1-phosphate <=> Diphosphate + GDP-mannose (R00885, EC 2.7.7.13). Catalysed by mannose-1-phosphate guanylyltransferase: BJP65_04935.

[GDP-D-Rha biosynthesis, GDP-Man => GDP-D-Rha (module M01018, complete in this genome)]
1. GDP-mannose => GDP-4-dehydro-6-deoxy-D-mannose. GDP-mannose <=> GDP-4-dehydro-6-deoxy-D-mannose + H2O (R00888, EC 4.2.1.47). Catalysed by GDPmannose 4,6-dehydratase: BJP65_06390, BJP65_14825.
2. GDP-4-dehydro-6-deoxy-D-mannose <=> GDP-6-deoxy-D-mannose. GDP-6-deoxy-D-mannose + NAD+ <=> GDP-4-dehydro-6-deoxy-D-mannose + NADH + H+ (R03397, EC 1.1.1.281). Catalysed by GDP-4-dehydro-6-deoxy-D-mannose reductase: BJP65_06395, BJP65_14830. Alternatively: GDP-6-deoxy-D-mannose + NADP+ <=> GDP-4-dehydro-6-deoxy-D-mannose + NADPH + H+ (R03399, EC 1.1.1.281). Catalysed by GDP-4-dehydro-6-deoxy-D-mannose reductase: BJP65_06395, BJP65_14830.

[Further reactions]
* D-Fructose => D-Fructose 6-phosphate. ATP + D-Fructose <=> ADP + D-Fructose 6-phosphate (R00760, EC 2.7.1.4). Catalysed by fructokinase: BJP65_12535.
* D-Fructose 6-phosphate => D-Fructose 1,6-bisphosphate. ATP + D-Fructose 6-phosphate <=> ADP + D-Fructose 1,6-bisphosphate (R00756, EC 2.7.1.11). Catalysed by ATP-dependent phosphofructokinase / diphosphate-dependent phosphofructokinase: BJP65_03725.
* D-Fructose 1,6-bisphosphate => D-Fructose 6-phosphate. D-Fructose 1,6-bisphosphate + H2O <=> D-Fructose 6-phosphate + Orthophosphate (R00762, EC 3.1.3.11). Catalysed by fructose-1,6-bisphosphatase II: BJP65_15225.
* D-Fructose 6-phosphate <=> D-Fructose 1,6-bisphosphate. Diphosphate + D-Fructose 6-phosphate <=> Orthophosphate + D-Fructose 1,6-bisphosphate (R00764, EC 2.7.1.90). Catalysed by ATP-dependent phosphofructokinase / diphosphate-dependent phosphofructokinase: BJP65_03725.
* D-Fructose 1,6-bisphosphate <=> D-Glyceraldehyde 3-phosphate. D-Fructose 1,6-bisphosphate <=> Glycerone phosphate + D-Glyceraldehyde 3-phosphate (R01068, EC 4.1.2.13). Catalysed by fructose-bisphosphate aldolase, class II: BJP65_06875, BJP65_15220, BJP65_11770.
* D-Glyceraldehyde 3-phosphate <=> Glycerone phosphate (R01015, EC 5.3.1.1). Catalysed by triosephosphate isomerase (TIM): BJP65_02190.
* D-Fructose 1-phosphate <=> Glycerone phosphate + D-Glyceraldehyde (R02568, EC 4.1.2.13). Catalysed by fructose-bisphosphate aldolase, class II: BJP65_06875, BJP65_15220, BJP65_11770.
* D-Fructose 1-phosphate => D-Fructose 1,6-bisphosphate. ATP + D-Fructose 1-phosphate <=> ADP + D-Fructose 1,6-bisphosphate (R13203, EC 2.7.1.56). Catalysed by 1-phosphofructokinase: BJP65_16005, BJP65_11775.
* D-Fructose => D-Fructose 1-phosphate. Protein N(pi)-phospho-L-histidine + D-Fructose <=> Protein histidine + D-Fructose 1-phosphate (R03232, EC 2.7.1.202). Catalysed by fructose PTS system EIIBC or EIIC component: BJP65_16010.
* L-Rhamnose <=> L-Rhamnulose (R02437, EC 5.3.1.14). Catalysed by L-rhamnose isomerase / sugar isomerase: BJP65_10930.
* L-Rhamnulose => L-Rhamnulose 1-phosphate. ATP + L-Rhamnulose <=> ADP + L-Rhamnulose 1-phosphate (R03014, EC 2.7.1.5). Catalysed by rhamnulokinase: BJP65_10940.
* 2,4-Diketo-3-deoxy-L-fuconate => (S)-Lactate. 2,4-Diketo-3-deoxy-L-fuconate + H2O <=> (S)-Lactate + Pyruvate (R10691, EC 3.7.1.26). Catalysed by 2,4-didehydro-3-deoxy-L-rhamnonate hydrolase: BJP65_08140.
* alpha-D-Glucose <=> D-Fructose (R00878, EC 5.3.1.5). Catalysed by xylose isomerase: BJP65_11895.
* D-Sorbitol => alpha-D-Glucose. D-Sorbitol + Oxygen <=> alpha-D-Glucose + Hydrogen peroxide (R11620, EC 1.1.3.41). Catalysed by alditol oxidase: BJP65_11875.
* D-Allose 6-phosphate <=> D-Allulose 6-phosphate (R09030, EC 5.3.1.6). Catalysed by ribose 5-phosphate isomerase B: BJP65_00460.
* L-Fucose => L-Fucono-1,5-lactone. L-Fucose + NAD+ <=> L-Fucono-1,5-lactone + NADH + H+ (R08926, EC 1.1.1.122). Catalysed by D-threo-aldose 1-dehydrogenase: BJP65_08150.
* L-Fuconate => 2-Dehydro-3-deoxy-L-fuconate. L-Fuconate <=> 2-Dehydro-3-deoxy-L-fuconate + H2O (R03688, EC 4.2.1.68). Catalysed by L-fuconate dehydratase: BJP65_08145.
* D-Mannitol 1-phosphate <=> D-Fructose 6-phosphate. D-Mannitol 1-phosphate + NAD+ <=> D-Fructose 6-phosphate + NADH + H+ (R00758, EC 1.1.1.17). Catalysed by mannitol-1-phosphate 5-dehydrogenase: BJP65_04875.
* Mannitol <=> D-Fructose. Mannitol + NAD+ <=> D-Fructose + NADH + H+ (R00868, EC 1.1.1.67). Catalysed by mannitol 2-dehydrogenase: BJP65_11845.
* D-Mannitol 1-phosphate <=> Mannitol. D-Mannitol 1-phosphate + H2O <=> Mannitol + Orthophosphate (R02167, EC 3.1.3.22). Catalysed by mannitol-1-/sugar-/sorbitol-6-phosphatase: BJP65_11800.
* Mannitol => D-Mannitol 1-phosphate. Protein N(pi)-phospho-L-histidine + Mannitol <=> Protein histidine + D-Mannitol 1-phosphate (R02704, EC 2.7.1.197). Catalysed by mannitol PTS system EIIA component: BJP65_04870; mannitol PTS system EIICBA or EIICB component: BJP65_04865.

[Modules complete in this genome]
* GDP-Man biosynthesis, Fru-6P => GDP-Man (M01000)
* GDP-D-Rha biosynthesis, GDP-Man => GDP-D-Rha (M01018)
